Path2Models BMID000000140674: Various types of N-glycan biosynthesis
Organism: Methanospirillum hungatei JF-1 (strain ATCC 27890 / DSM 864 / NBRC 100397 / JF-1)
1 reaction and 4 genes.
The model assigns no subsystems; reactions are grouped by the KEGG pathway of their KEGG reaction, so a group may be only a fragment of its pathway. Arrows are two-way because the pipeline did not curate directions.

reaction | equation | compartment | EC | gene rule | PMID
R05976_c | Dolichyl diphosphate + MNXM9288 <-> Protein asparagine + MNXM9308 | intracellular | 2.4.99.18 | MHUN_RS11815 or MHUN_RS14950 or MHUN_RS15995 or MHUN_RS16435 | -